One subsystem of KBase model GCF_000590555.1, a genome-scale metabolic model of Corynebacterium argentoratense DSM 44202: 35 reactions and 22 genes.
The model file names no subsystems; reactions are grouped by the subsystem or pathway that their identifiers have in BiGG, VMH, KEGG or MetaCyc, so a group may be only a fragment of its pathway.

1. Uroporphyrinogen I carboxy-lyase, EC 4.1.1.37
   4 H+ + UroporphyrinogenI <=> 4 CO2 + CoproporphyrinogenI  (cytosol)
   Genes: hemE

2. S-Adenosyl-L-methionine:precorrin-4 C20-methyltransferase, EC 2.1.1.130
   S-Adenosyl-L-methionine + Precorrin 2 <=> S-Adenosyl-homocysteine + H+ + Precorrin 3A  (cytosol)
   Genes: cobJ

3. Precorrin 5 <=> Precorrin 6X, EC 2.1.1.152
   H2O + S-Adenosyl-L-methionine + Precorrin 5 <=> S-Adenosyl-homocysteine + Acetate + 2 H+ + Precorrin 6A  (cytosol)
   Genes: cobF

4. cobalt-precorrin-4 methyltransferase, EC 2.1.1.133
   S-Adenosyl-L-methionine + Cobalt-precorrin 4 <=> S-Adenosyl-homocysteine + H+ + Cobalt-precorrin 5  (cytosol)
   Genes: cobM

5. S-adenosyl-L-methionine:precorrin-4 C11 methyltransferase, EC 2.1.1.133
   S-Adenosyl-L-methionine + Precorrin 4 <=> S-Adenosyl-homocysteine + H+ + Precorrin 5  (cytosol)
   Genes: cobM

6. S-Adenosyl-L-methionine:precorrin-3B C17-methyltransferase, EC 2.1.1.131
   S-Adenosyl-L-methionine + Precorrin 3B <=> S-Adenosyl-homocysteine + 2 H+ + Precorrin 4  (cytosol)
   Genes: cobJ

7. precorrin-3B C17-methyltransferase, EC 2.1.1.131
   S-Adenosyl-L-methionine + Cobalt-precorrin 3 <=> S-Adenosyl-homocysteine + Cobalt-precorrin 4  (cytosol)
   Genes: cobJ

8. ATP:cob(I)yrinic acid-a,c-diamide Cobeta-adenosyltransferase, EC 2.5.1.17
   ATP + H+ + Cob(I)yrinate diamide <=> Triphosphate + Adenosyl cobyrinate diamide  (cytosol)
   Genes: cobO

9. ATP:cobinamide Cobeta-adenosyltransferase, EC 2.5.1.17
   ATP + H+ + Cobinamide <=> Triphosphate + Adenosyl cobinamide  (cytosol)
   Genes: cobO

10. Adenosyl cobinamide kinase, EC 2.7.1.156
   ATP + Adenosyl cobinamide <=> ADP + H+ + Adenosyl cobinamide phosphate  (cytosol)
   Genes: cobU

11. adenosylcobyric acid:(R)-1-aminopropan-2-yl phosphate ligase, EC 6.3.1.10
   ATP + (R)-1-Aminopropan-2-yl phosphate + Adenosylcobyric acid <=> ADP + Phosphate + H+ + Adenosyl cobinamide phosphate  (cytosol)
   Genes: cbiB

12. Adenosyl cobinamide phosphate guanyltransferase, EC 2.7.7.62
   GTP + Adenosyl cobinamide phosphate <=> PPi + H+ + Adenosylcobinamide-GDP  (cytosol)
   Genes: cobU

13. Adenosylcobalamin 5'-phosphate synthase, EC 2.7.8.26
   alpha-Ribazole + Adenosylcobinamide-GDP <=> H+ + GMP + Calomide  (cytosol)
   Genes: CARG_RS06680

14. rxn04413, EC 2.7.1.156
   GTP + Adenosyl cobinamide <=> GDP + H+ + Adenosyl cobinamide phosphate  (cytosol)
   Genes: cobU

15. adenosylcobyric acid:(R)-1-aminopropan-2-ol ligase (ADP-forming), EC 6.3.1.10
   ATP + 1-Aminopropan-2-ol + Adenosylcobyric acid <=> ADP + Phosphate + H+ + Adenosyl cobinamide  (cytosol)
   Genes: cbiB

16. adenosylcobyric acid synthase (glutamine-hydrolysing), EC 6.3.5.10
   4 H2O + 4 ATP + 4 L-Glutamine + Adenosyl cobyrinate diamide <=> 4 ADP + 4 Phosphate + 4 L-Glutamate + 4 H+ + Adenosylcobyric acid  (cytosol)
   Genes: CARG_RS05820

17. L-Glutamate:tRNA(Glu) ligase (AMP-forming), EC 6.1.1.17, 6.1.1.24
   ATP + L-Glutamate + tRNA-Glu => PPi + AMP + H+ + L-Glutamyl-tRNA-Glu  (cytosol)
   Genes: gltX

18. L-glutamate-semialdehyde: NADP+ oxidoreductase(L-glutamyl-tRNA(Glu)-forming), EC 1.2.1.70
   NADPH + H+ + L-Glutamyl-tRNA-Glu <=> NADP + L-Glutamate1-semialdehyde + tRNA-Glu  (cytosol)
   Genes: hemA

19. (S)-4-Amino-5-oxopentanoate 4,5-aminomutase, EC 5.4.3.8
   5-Aminolevulinate <=> L-Glutamate1-semialdehyde  (cytosol)
   Genes: hemL

20. 5-aminolevulinate hydro-lyase (adding 5-aminolevulinate and cyclizing; porphobilinogen-forming), EC 4.2.1.24
   2 5-Aminolevulinate => 2 H2O + H+ + Porphobilinogen  (cytosol)
   Genes: hemB

21. porphobilinogen:(4-[2-carboxyethyl]-3-[carboxymethyl]pyrrol-2-yl)methyltransferase (hydrolysing), EC 2.5.1.61, 4.3.1.8
   H2O + 4 Porphobilinogen => 4 NH3 + Hydroxymethylbilane  (cytosol)
   Genes: hemC

22. Hydroxymethylbilane hydro-lyase(cyclizing), EC 4.2.1.75
   Hydroxymethylbilane <=> H2O + UroporphyrinogenIII  (cytosol)
   Genes: CARG_RS00915

23. Uroporphyrinogen-III carboxy-lyase, EC 4.1.1.37
   4 H+ + UroporphyrinogenIII <=> 4 CO2 + CoproporphyrinogenIII  (cytosol)
   Genes: hemE

24. Coproporphyrinogen:oxygen oxidoreductase(decarboxylating), EC 1.3.3.3
   O2 + 2 H+ + CoproporphyrinogenIII <=> 2 H2O + 2 CO2 + ProtoporphyrinogenIX  (cytosol)
   Genes: hemW

25. Protoporphyrinogen-IX:oxygen oxidoreductase, EC 1.3.3.4
   3 O2 + 2 ProtoporphyrinogenIX <=> 6 H2O + 2 Protoporphyrin  (cytosol)
   Genes: hemG

26. protoheme ferro-lyase (protoporphyrin-forming), EC 4.99.1.1
   Protoporphyrin + Fe2+ <=> Heme + 2 H+  (cytosol)
   Genes: CARG_RS04820

27. protoheme IX farnesyltransferase, EC 2.5.1.-
   H2O + Heme + Farnesyldiphosphate <=> PPi + H+ + hemeO  (cytosol)
   Genes: CARG_RS04940

28. L-threonine-O-3-phosphate carboxy-lyase, EC 4.1.1.81
   H+ + L-Threonine phosphate => CO2 + (R)-1-Aminopropan-2-yl phosphate  (cytosol)
   Genes: cobC

29. precorrin-8X methylmutase, EC 5.4.1.2, 5.4.99.60
   2 H+ + Cobalt-precorrin 8 <=> Cobyrinate  (cytosol)
   Genes: CARG_RS04575

30. Nicotinate-nucleotide:dimethylbenzimidazole phospho-D-ribosyltransferase, EC 2.4.2.21
   Nicotinate ribonucleotide + Dimethylbenzimidazole <=> H+ + Niacin + alpha-Ribazole 5'-phosphate  (cytosol)
   Genes: cobT

31. alpha-ribazole 5-phosphate phosphatase, EC 3.1.3.73
   H2O + alpha-Ribazole 5'-phosphate => Phosphate + alpha-Ribazole  (cytosol)

32. Precorrin 8X 11,12-methylmutase, EC 5.4.1.2, 5.4.99.61
   3 H+ + Precorrin 8 <=> Hydrogenobyrinate  (cytosol)
   Genes: CARG_RS04575

33. S-Adenosyl-L-methionine:uroporphyrin-III C-methyltransferase, EC 1.3.1.76
   NAD + Precorrin 2 => NADH + 2 H+ + Sirohydrochlorin  (cytosol)

34. S-Adenosyl-L-methionine:uroporphyrin-III C-methyltransferase, EC 4.99.1.4
   Sirohydrochlorin + Fe2+ => 2 H+ + Siroheme  (cytosol)

35. Fe(II):oxygen oxidoreductase, EC 1.16.3.1
   2 H2O + 4 fe3 => O2 + 4 H+ + 4 Fe2+  (cytosol)

Genes: cobF, hemE, cobM, cbiB, cobJ, hemC, CARG_RS00915, cobO, gltX, hemB, cobC, cobU, hemL, CARG_RS05820, CARG_RS04575, CARG_RS04940, hemW, CARG_RS06680, hemG, cobT, hemA, CARG_RS04820

Subsystem: Porphyrin and chlorophyll metabolism